1,3-dimethylbenzene degradation to 3-methylbenzoate in an organism or community that the file does not name
Subsystem of bin.57 (ParkinsonLab/Chicken_microbiome), a genome-scale metabolic model of an organism or community that the file does not name. It holds 6 reactions and 1 gene.

reaction | equation | compartment | EC | gene rule | PMID
4-hydroxybenzaldehyde:NAD+ oxidoreductase | H2O + NAD + p-Hydroxybenzaldehyde ⇌ 2 H+ + NADH + 4-Hydroxybenzoate | cytosol | 1.2.1.28 | k141_76473_3008_1731 | -
Benzaldehyde:NAD+ oxidoreductase | H2O + NAD + Benzaldehyde ⇌ 2 H+ + NADH + Benzoate | cytosol | 1.2.1.28 | k141_76473_3008_1731 | -
p-Methylbenzaldehyde:NADP+ oxidoreductase | H2O + NADP + p-Tolualdehyde ⇌ 2 H+ + NADPH + Toluate | cytosol | 1.2.1.7 | k141_76473_3008_1731 | -
rxn03934 | H2O + NADP + o-Tolualdehyde ⇌ 2 H+ + NADPH + o-Toluate | cytosol | 1.2.1.7 | k141_76473_3008_1731 | -
rxn03935 | H2O + NADP + m-Tolualdehyde ⇌ 2 H+ + NADPH + m-toluate | cytosol | 1.2.1.7 | k141_76473_3008_1731 | -
3-hydroxybenzaldehyde:NAD+ oxidoreductase | H2O + NAD + 3-Hydroxybenzaldehyde ⇌ 2 H+ + NADH + 3-Hydroxybenzoate | cytosol | 1.2.1.28 | k141_76473_3008_1731 | -